Folate Metabolism in Escherichia coli (genome 562.55115)
Subsystem of BiGGr 562_55115, a genome-scale metabolic model of Escherichia coli (genome 562.55115). It holds 9 reactions and 10 genes.
The model file names no subsystems; reactions are grouped by the subsystem or pathway that their identifiers have in BiGG, VMH, KEGG or MetaCyc, so a group may be only a fragment of its pathway.

1. formyltetrahydrofolate deformylase (FTHFD), EC 3.5.1.10
   (6R)-10-formyltetrahydrofolate(2-) + H2O → formate + hydron + (6S)-5,6,7,8-tetrahydrofolate(2-)  (cytosol)
   Genes: GDOOONCH_01201

2. formate-tetrahydrofolate ligase (FTHFLi), EC 6.3.4.3
   ATP(4-) + formate + (6S)-5,6,7,8-tetrahydrofolate(2-) → (6R)-10-formyltetrahydrofolate(2-) + ADP(3-) + phosphate  (cytosol)

3. methenyltetrahydrofolate cyclohydrolase (MTHFC_1), EC 1.5.1.15, 3.5.4.9
   H2O + (6R)-5,10-methenyltetrahydrofolate ⇌ (6R)-10-formyltetrahydrofolate(2-) + hydron  (cytosol)
   Genes: GDOOONCH_00489

4. 5,10-methylenetetrahydrofolate reductase (NADH) (__Ecoli_panGEMs__MTHFR2)
   2 hydron + (6R)-5,10-methylenetetrahydrofolate(2-) + NADH(2-) → 5-Methyltetrahydrofolate + NAD(1-)  (cytosol)
   Genes: GDOOONCH_03840

5. Glycine Cleavage System (GLYCL), EC 1.4.4.2, 1.8.1.4, 2.1.2.10
   glycine + NAD(1-) + (6S)-5,6,7,8-tetrahydrofolate(2-) → CO2 + (6R)-5,10-methylenetetrahydrofolate(2-) + NADH(2-) + ammonium  (cytosol)
   Genes: GDOOONCH_02735 and GDOOONCH_02734 and GDOOONCH_00115 and GDOOONCH_02736

6. methylenetetrahydrofolate dehydrogenase (NADP) (MTHFD), EC 1.5.1.5
   (6R)-5,10-methylenetetrahydrofolate(2-) + NADP(3-) ⇌ (6R)-5,10-methenyltetrahydrofolate + NADPH(4-)  (cytosol)
   Genes: GDOOONCH_00489

7. Aminomethyltransferase (THFAT), EC 2.1.2.10
   H2O + (6R)-5,10-methenyltetrahydrofolate → (6S)-5-formyltetrahydrofolate(2-) + hydron  (cytosol)
   Genes: GDOOONCH_02420

8. Aminomethyltransferase (THFAT:2)
   (6S)-5-formyltetrahydrofolate(2-) + hydron → H2O + (6R)-5,10-methenyltetrahydrofolate  (cytosol)
   Genes: GDOOONCH_02742

9. Glycolaldehyde dehydrogenase (GCALDD), EC 1.2.1.21
   (Z)-1,2-ethenediol + H2O + NAD(1-) → glycolate + 2 hydron + NADH(2-)  (cytosol)
   Genes: GDOOONCH_01367

Genes: GDOOONCH_01201, GDOOONCH_02735, GDOOONCH_02734, GDOOONCH_00115, GDOOONCH_02736, GDOOONCH_00489, GDOOONCH_03840, GDOOONCH_01367, GDOOONCH_02420, GDOOONCH_02742